1-Acyl-sn-glycero-3-phosphoglycerol (N-C16:1) metabolism (SMP0679137)

Organism: Bacteroides stercoris
Category: Metabolite Pathway / Metabolic
Propagated by homology from SMP0653504

Summary:
The metabolism of 1-Acyl-sn-glycero-3-phosphoethanolamine compounds represents a tightly coordinated sequence of biosynthetic and degradative processes that connect lipid metabolism with central carbon pathways such as glycolysis. The pathway typically begins with the formation of glycerol 3-phosphate, generated through the NADPH-dependent reduction of dihydroxyacetone phosphate (DHAP) by glycerol-3-phosphate dehydrogenase, linking the lipid pathway to glycolytic intermediates. This glycerol 3-phosphate then serves as a foundational scaffold for phospholipid biosynthesis. In the first acylation step, glycerol-3-phosphate acyltransferase transfers an acyl group from a corresponding acyl-CoA (such as lauroyl-, myristoyl-, or palmitoyl-CoA) to the sn-1 position, producing a lysophosphatidic acid (LysoPA) species. A second acyl chain, typically unsaturated, is added at the sn-2 position by 1-acylglycerol-3-phosphate O-acyltransferase, forming a fully acylated phosphatidic acid (PA). This PA is then activated by CDP-diglyceride synthetase using cytidine triphosphate (CTP) to yield CDP-diacylglycerol (CDP-DG), a key intermediate in the biosynthesis of phospholipids. Through the action of phosphatidylserine synthase, L-serine is incorporated to form phosphatidylserine (PS), which is subsequently decarboxylated by phosphatidylserine decarboxylase to produce phosphatidylethanolamine (PE). This PE can then undergo N-acylation of its ethanolamine headgroup, catalyzed by phospholipase A1, which transfers an additional acyl group (often saturated) from an acyl-CoA to form 1-Acyl-sn-glycero-3-phosphoethanolamine (N-acyl-PE). At this point, the N-acyl-PE molecule may function as a membrane-associated signaling or structural lipid. However, it can also be routed back into central metabolism. Glycerophosphoryl diester phosphodiesterase hydrolyzes the compound to yield 1-acyl-sn-glycerol 3-phosphate, ethanolamine, and a proton. The liberated ethanolamine is further catabolized by ethanolamine ammonia-lyase, which converts it into acetaldehyde and ammonia. Acetaldehyde is then oxidized by acetaldehyde dehydrogenase in the presence of NAD⁺ and Coenzyme A to form acetyl-CoA, a core metabolic intermediate that feeds directly into the TCA cycle or glycolysis via the acetyl-CoA.